Glycerophospholipid metabolism in Lactobacillus acidophilus
Subsystem of Lactobacillus acidophilus La-14 (Tjmoutinho/Lactobacillus), a genome-scale metabolic model of Lactobacillus acidophilus. It holds 9 reactions and 9 genes.
The model file names no subsystems; reactions are grouped by the subsystem or pathway that their identifiers have in BiGG, VMH, KEGG or MetaCyc, so a group may be only a fragment of its pathway.

- H2O + Glycerophosphocholine => H+ + Glycerol-3-phosphate + Choline in the cytosol. sn-Glycero-3-phosphocholine glycerophosphohydrolase (EC 3.1.4.2, 3.1.4.46), encoded by 1314884_._3_._peg_._418 or 1314884_._3_._peg_._482 or 1314884_._3_._peg_._97.
- NADP + Glycerol-3-phosphate <=> NADPH + H+ + Glycerone-phosphate in the cytosol. sn-Glycerol-3-phosphate:NADP+ 2-oxidoreductase (EC 1.1.1.94), encoded by 1314884_._3_._peg_._653 or 1314884_._3_._peg_._653.
- NAD + Glycerol-3-phosphate <=> NADH + H+ + Glycerone-phosphate in the cytosol. sn-Glycerol-3-phosphate:NAD+ 2-oxidoreductase (EC 1.1.1.8, 1.1.1.94), encoded by 1314884_._3_._peg_._653 or 1314884_._3_._peg_._653.
- Glycerone-phosphate + Acyl-CoA <=> CoA + Acylglycerone phosphate in the cytosol. Acyl-CoA:glycerone-phosphate O-acyltransferase (EC 2.3.1.42), encoded by 1314884_._3_._peg_._1185.
- H2O + Glycerophosphoethanolamine <=> H+ + Glycerol-3-phosphate + Aminoethanol in the cytosol. sn-Glycero-3-phosphoethanolamine glycerophosphohydrolase (EC 3.1.4.2, 3.1.4.46), encoded by 1314884_._3_._peg_._418 or 1314884_._3_._peg_._482 or 1314884_._3_._peg_._97.
- CTP + Glycerol-3-phosphate <=> PPi + CDPglycerol in the cytosol. CTP:sn-glycerol-3-phosphate cytidylyltransferase (EC 2.7.7.39), encoded by 1314884_._3_._peg_._498.
- Aminoethanol <=> NH3 + Acetaldehyde in the cytosol. ethanolamine ammonia-lyase (acetaldehyde-forming) (EC 4.3.1.7), encoded by 1314884_._3_._peg_._1819.
- ATP + Choline <=> ADP + H+ + Phosphocholine in the cytosol. ATP:choline phosphotransferase (EC 2.7.1.32), encoded by 1314884_._3_._peg_._1122.
- CTP + Phosphoethanolamine <=> PPi + CDPethanolamine in the cytosol. CTP:ethanolamine-phosphate cytidylyltransferase (EC 2.7.7.14), encoded by 1314884_._3_._peg_._1467.

Genes: 1314884_._3_._peg_._1819, 1314884_._3_._peg_._653, 1314884_._3_._peg_._418, 1314884_._3_._peg_._482, 1314884_._3_._peg_._97, 1314884_._3_._peg_._1467, 1314884_._3_._peg_._1122, 1314884_._3_._peg_._1185, 1314884_._3_._peg_._498